KBase model GCF_000212675.2: Fructose and mannose metabolism
Organism: Desulfocurvibacter africanus subsp. africanus str. Walvis Bay
5 reactions and 5 genes.
The model file names no subsystems; reactions are grouped by the subsystem or pathway that their identifiers have in BiGG, VMH, KEGG or MetaCyc, so a group may be only a fragment of its pathway.

- D-fructose-1-phosphate <=> Glycerone-phosphate + D-Glyceraldehyde in the cytosol. D-Fructose 1-phosphate D-glyceraldehyde-3-phosphate-lyase (EC 4.1.2.13), encoded by DESAF_RS11985.
- NADP + GDP-L-fucose <=> NADPH + H+ + GDP-4-dehydro-D-rhamnose in the cytosol. GDP-L-fucose:NADP+ 4-oxidoreductase (3,5-epimerizing) (EC 1.1.1.271), encoded by DESAF_RS04295.
- D-mannose-6-phosphate <=> D-Mannose1-phosphate in the cytosol. D-Mannose 6-phosphate 1,6-phosphomutase (EC 5.4.2.8), encoded by DESAF_RS12100.
- GDP + D-Mannose1-phosphate <=> Phosphate + GDP-mannose in the cytosol. GDP:D-mannose-1-phosphate guanylyltransferase (EC 2.7.7.22), encoded by DESAF_RS06905.
- GDP-mannose => H2O + GDP-4-dehydro-D-rhamnose in the cytosol. GDP-mannose 4,6-hydro-lyase (GDP-4-dehydro-6-deoxy-D-mannose-forming) (EC 4.2.1.47), encoded by DESAF_RS04300.

Genes: DESAF_RS04300, DESAF_RS11985, DESAF_RS06905, DESAF_RS04295, DESAF_RS12100